One subsystem of RA11 (SystemsBioinformatics/pub-data), a genome-scale metabolic model of Pseudomonas putida KT2440: 4 reactions and 4 genes.

- ATP + pyridoxal -> ADP + H+ + pyridoxal 5'-phosphate in the system. pyridoxal kinase (EC 2.7.1.35), encoded by PP_5357.
- oxygen + pyridoxine 5'-phosphate -> hydrogen peroxide + pyridoxal 5'-phosphate in the system. pyridoxine 5'-phosphate oxidase I;pyridoxine 5'-phosphate oxidase II;pyridoxine-5'-phosphate oxidase (EC 1.4.3.5), encoded by PP_1129.
- 4-amino-2-methyl-5-(phosphooxymethyl)pyrimidine + ATP -> ADP + 4-amino-2-methyl-5-(diphosphomethyl)pyrimidine in the system. HMP-P kinase;hydroxymethylpyrimidine phosphate (HMP-P) kinase;4-amino-2-methyl-5-hydroxymethylpyrimidine phosphate kinase;4-amino-2-methyl-5-phosphomethylpyrimidine kinase (EC 2.7.4.7), encoded by PP_4782.
- 5-phospho-beta-D-ribosylamine + L-glutamate + diphosphate <-> L-glutamine + 5-phospho-alpha-D-ribose 1-diphosphate + H2O in the system. phosphoribosylpyrophosphate amidotransferase;amidophosphoribosyltransferase (EC 2.4.2.14), encoded by PP_2000.

Genes: PP_5357, PP_1129, PP_4782, PP_2000

Subsystem: 4-amino-2-methyl-5-diphosphomethylpyrimidine biosynthesis (yeast)